Cardiolipin Biosynthesis CL(11:0/13:0/18:0/a-25:0) (SMP0608031)

Organism: Rattus norvegicus
Category: Metabolite Pathway / Metabolic
Propagated by homology from SMP0183602

Description:
Cardiolipin (CL) is an important component of the inner mitochondrial membrane where it constitutes about 20% of the total lipid composition. It is essential for the optimal function of numerous enzymes that are involved in mitochondrial energy metabolism (Wikipedia). Cardiolipin biosynthesis occurs mainly in the mitochondria, but there also exists an alternative synthesis route for CDP-diacylglycerol that takes place in the endoplasmic reticulum. This second route may supplement this pathway. All membrane-localized enzymes are coloured dark green in the image. First, dihydroxyacetone phosphate (or glycerone phosphate) from glycolysis is used by the cytosolic enzyme glycerol-3-phosphate dehydrogenase [NAD(+)] to synthesize sn-glycerol 3-phosphate. Second, the mitochondrial outer membrane enzyme glycerol-3-phosphate acyltransferase esterifies an acyl-group to the sn-1 position of sn-glycerol 3-phosphate to form 1-acyl-sn-glycerol 3-phosphate (lysophosphatidic acid or LPA). Third, the enzyme 1-acyl-sn-glycerol-3-phosphate acyltransferase converts LPA into phosphatidic acid (PA or 1,2-diacyl-sn-glycerol 3-phosphate) by esterifying an acyl-group to the sn-2 position of the glycerol backbone. PA is then transferred to the inner mitochondrial membrane to continue cardiolipin synthesis. Fourth, magnesium-dependent phosphatidate cytidylyltransferase catalyzes the conversion of PA into CDP-diacylglycerol. Fifth, CDP-diacylglycerol--glycerol-3-phosphate 3-phosphatidyltransferase synthesizes phosphatidylglycerophosphate (PGP). Sixth, phosphatidylglycerophosphatase and protein-tyrosine phosphatase dephosphorylates PGP to form phosphatidylglycerol (PG). Last, cardiolipin synthase catalyzes the synthesis of cardiolipin by transferring a phosphatidyl group from a second CDP-diacylglycerol to PG. It requires a divalent metal cation cofactor.

References:
PMID 15057822, PMID 22673903, PMID 15489334, PMID 15632090